Cardiolipin Biosynthesis CL(a-15:0/i-18:0/18:2(9Z,11Z)/i-20:0) (SMP0522839)

Organism: Mus musculus
Category: Metabolite Pathway / Metabolic

Description
Cardiolipin (CL) is an important component of the inner mitochondrial membrane where it constitutes about 20% of the total lipid composition. It is essential for the optimal function of numerous enzymes that are involved in mitochondrial energy metabolism (Wikipedia). Cardiolipin biosynthesis occurs mainly in the mitochondria, but there also exists an alternative synthesis route for CDP-diacylglycerol that takes place in the endoplasmic reticulum. This second route may supplement this pathway. All membrane-localized enzymes are coloured dark green in the image. First, dihydroxyacetone phosphate (or glycerone phosphate) from glycolysis is used by the cytosolic enzyme glycerol-3-phosphate dehydrogenase [NAD(+)] to synthesize sn-glycerol 3-phosphate. Second, the mitochondrial outer membrane enzyme glycerol-3-phosphate acyltransferase esterifies an acyl-group to the sn-1 position of sn-glycerol 3-phosphate to form 1-acyl-sn-glycerol 3-phosphate (lysophosphatidic acid or LPA). Third, the enzyme 1-acyl-sn-glycerol-3-phosphate acyltransferase converts LPA into phosphatidic acid (PA or 1,2-diacyl-sn-glycerol 3-phosphate) by esterifying an acyl-group to the sn-2 position of the glycerol backbone. PA is then transferred to the inner mitochondrial membrane to continue cardiolipin synthesis. Fourth, magnesium-dependent phosphatidate cytidylyltransferase catalyzes the conversion of PA into CDP-diacylglycerol. Fifth, CDP-diacylglycerol--glycerol-3-phosphate 3-phosphatidyltransferase synthesizes phosphatidylglycerophosphate (PGP). Sixth, phosphatidylglycerophosphatase and protein-tyrosine phosphatase dephosphorylates PGP to form phosphatidylglycerol (PG). Last, cardiolipin synthase catalyzes the synthesis of cardiolipin by transferring a phosphatidyl group from a second CDP-diacylglycerol to PG. It requires a divalent metal cation cofactor.

References
PMID 3027100, PMID 3755721, PMID 3015943, PMID 1721057, PMID 16682971, PMID 16141072